model_modified (SysBioChalmers/EnzymeConstrained_humanModels): Pool reactions
Organism: Homo sapiens
24 reactions and 14 genes.

- 1-acylglycerol-VLDL pool + H2O => fatty acid-LD-TG1 pool + glycerol in the cytosol. HMR_0010 (EC 3.1.1.23), encoded by MGLL or ABHD12 or ABHD6.
- 0.19 1,2-diacylglycerol-LD-TAG pool + 0.0014 1-acyl-PE pool + 0.0024 1-radyl-2-acyl-sn-glycero-3-phosphocholine + 0.0006 2-lysolecithin pool + 0.005 cholesterol + 0.34 cholesterol-ester pool + 0.005 fatty acid-LD-TG1 pool + 0.0008 O-1-alk-1-enyl-2-acyl-sn-glycero-3-phosphoethanolamine + 0.0092 PC-LD pool + 0.0034 PE-LD pool + 0.0016 PI pool + 0.0002 PS-LD pool + 0.0004 SM pool + 0.44 TAG-LD pool => lipid droplet in the cytosol. HMR_0031, encoded by PLIN3 or PLIN2 or PLIN4 or BSCL2 or FITM2.
- lipid droplet => 0.19 1,2-diacylglycerol-LD-TAG pool + 0.0014 1-acyl-PE pool + 0.0024 1-radyl-2-acyl-sn-glycero-3-phosphocholine + 0.0006 2-lysolecithin pool + 0.005 cholesterol + 0.34 cholesterol-ester pool + 0.005 fatty acid-LD-TG1 pool + 0.0008 O-1-alk-1-enyl-2-acyl-sn-glycero-3-phosphoethanolamine + 0.0092 PC-LD pool + 0.0034 PE-LD pool + 0.0016 PI pool + 0.0002 PS-LD pool + 0.0004 SM pool + 0.44 TAG-LD pool in the cytosol. HMR_0032, encoded by PRKACA or PRKACB or PPP1CA or PPP1CC or PPP1CB.
- HDL => 20 cholesterol + 160 cholesterol-ester pool + HDL remnant in the extracellular. HMR_0013 (EC 3.1.1.34), encoded by LPL.
- LDL => 680 cholesterol + 1515 cholesterol-ester pool + LDL remnant in the extracellular. HMR_0014 (EC 3.1.1.34), encoded by LPL.
- 0.0001 (10Z)-heptadecenoyl-CoA + 0.0001 (11Z)-docosenoyl-CoA + 0.0001 (11Z)-eicosenoyl-CoA + 0.0001 (11Z,14Z)-eicosadienoyl-CoA + 0.0001 (11Z,14Z,17Z)-eicosatrienoyl-CoA + 0.0001 (13Z)-docosenoyl-CoA + 0.0001 (13Z)-eicosenoyl-CoA + 0.0001 (13Z)-octadecenoyl-CoA + 0.0001 (13Z,16Z)-docosadienoyl-CoA + 0.0001 (15Z)-tetracosenoyl-CoA + 0.0008 (4Z,7Z,10Z,13Z,16Z)-docosapentaenoyl-CoA + 0.0268 (4Z,7Z,10Z,13Z,16Z,19Z)-docosahexaenoyl-CoA + 0.0001 (5Z,8Z,11Z)-eicosatrienoyl-CoA + 0.0068 (5Z,8Z,11Z,14Z,17Z)-eicosapentaenoyl-CoA + 0.0001 (6Z,9Z)-octadecadienoyl-CoA + 0.0024 (6Z,9Z,12Z,15Z)-octadecatetraenoyl-CoA + 0.0001 (6Z,9Z,12Z,15Z,18Z)-tetracosapentaenoyl-CoA + 0.0001 (6Z,9Z,12Z,15Z,18Z,21Z)-tetracosahexaenoyl-CoA + 0.0001 (7Z)-octadecenoyl-CoA + 0.0001 (7Z)-tetradecenoyl-CoA + 0.0008 (7Z,10Z,13Z,16Z)-docosatetraenoyl-CoA + 0.0053 (7Z,10Z,13Z,16Z,19Z)-docosapentaenoyl-CoA + 0.0001 (8Z,11Z)-eicosadienoyl-CoA + 0.0001 (8Z,11Z,14Z,17Z)-eicosatetraenoyl-CoA + 0.0001 (9E)-octadecenoyl-CoA + 0.0001 (9E)-tetradecenoyl-CoA + 0.0001 (9Z,12Z,15Z,18Z)-tetracosatetraenoyl-CoA + 0.0001 (9Z,12Z,15Z,18Z,21Z)-tetracosapentaenoyl-CoA + 0.0001 10,13,16,19-docosatetraenoyl-CoA + 0.0001 10,13,16-docosatrienoyl-CoA + 0.0001 12,15,18,21-tetracosatetraenoyl-CoA + 0.0001 13,16,19-docosatrienoyl-CoA + 0.0001 5-tetradecenoyl-CoA + 0.0288 7-hexadecenoyl-CoA + 0.0001 9-eicosenoyl-CoA + 0.0001 9-heptadecenoyl-CoA + 0.0544 arachidonyl-CoA + 0.0241 cis-vaccenoyl-CoA + 0.0091 dihomo-gamma-linolenoyl-CoA + 0.0001 docosanoyl-CoA + 0.0001 eicosanoyl-CoA + 0.0048 gamma-linolenoyl-CoA + 0.0001 heneicosanoyl-CoA + 0.0001 heptadecanoyl-CoA + 0.0001 hexacosanoyl-CoA + 0.0001 hexacosenoyl-CoA + 0.0001 lauroyl-CoA + 0.0031 linolenoyl-CoA + 0.16 linoleoyl-CoA + 0.0174 myristoyl-CoA + 0.0001 nonadecanoyl-CoA + 0.2632 oleoyl-CoA + 0.0001 palmitoleoyl-CoA + 0.27 palmitoyl-CoA + 0.0001 pentadecanoyl-CoA + 0.118 stearoyl-CoA + 0.0001 tetracosanoyl-CoA + 0.0001 tricosanoyl-CoA + 0.0001 tridecanoyl-CoA => acyl-CoA-CL pool in the cytosol. HMR_0545, no gene assigned. PMID 1550861.
- 0.0001 (10Z)-heptadecenoyl-CoA + 0.0001 (11Z)-docosenoyl-CoA + 0.0001 (11Z)-eicosenoyl-CoA + 0.0001 (11Z,14Z)-eicosadienoyl-CoA + 0.0001 (11Z,14Z,17Z)-eicosatrienoyl-CoA + 0.0001 (13Z)-docosenoyl-CoA + 0.0001 (13Z)-eicosenoyl-CoA + 0.0001 (13Z)-octadecenoyl-CoA + 0.0001 (13Z,16Z)-docosadienoyl-CoA + 0.0001 (15Z)-tetracosenoyl-CoA + 0.0016 (4Z,7Z,10Z,13Z,16Z)-docosapentaenoyl-CoA + 0.0081 (4Z,7Z,10Z,13Z,16Z,19Z)-docosahexaenoyl-CoA + 0.0001 (5Z,8Z,11Z)-eicosatrienoyl-CoA + 0.0003 (5Z,8Z,11Z,14Z,17Z)-eicosapentaenoyl-CoA + 0.0001 (6Z,9Z)-octadecadienoyl-CoA + 0.0025 (6Z,9Z,12Z,15Z)-octadecatetraenoyl-CoA + 0.0001 (6Z,9Z,12Z,15Z,18Z)-tetracosapentaenoyl-CoA + 0.0001 (6Z,9Z,12Z,15Z,18Z,21Z)-tetracosahexaenoyl-CoA + 0.0001 (7Z)-octadecenoyl-CoA + 0.0001 (7Z)-tetradecenoyl-CoA + 0.0032 (7Z,10Z,13Z,16Z)-docosatetraenoyl-CoA + 0.0018 (7Z,10Z,13Z,16Z,19Z)-docosapentaenoyl-CoA + 0.0001 (8Z,11Z)-eicosadienoyl-CoA + 0.0001 (8Z,11Z,14Z,17Z)-eicosatetraenoyl-CoA + 0.0001 (9E)-octadecenoyl-CoA + 0.0001 (9E)-tetradecenoyl-CoA + 0.0001 (9Z,12Z,15Z,18Z)-tetracosatetraenoyl-CoA + 0.0001 (9Z,12Z,15Z,18Z,21Z)-tetracosapentaenoyl-CoA + 0.0001 10,13,16,19-docosatetraenoyl-CoA + 0.0001 10,13,16-docosatrienoyl-CoA + 0.0001 12,15,18,21-tetracosatetraenoyl-CoA + 0.0001 13,16,19-docosatrienoyl-CoA + 0.0001 5-tetradecenoyl-CoA + 0.0229 7-hexadecenoyl-CoA + 0.0001 9-eicosenoyl-CoA + 0.0001 9-heptadecenoyl-CoA + 0.0521 arachidonyl-CoA + 0.0217 cis-vaccenoyl-CoA + 0.0023 dihomo-gamma-linolenoyl-CoA + 0.0001 docosanoyl-CoA + 0.0001 eicosanoyl-CoA + 0.003 gamma-linolenoyl-CoA + 0.0001 heneicosanoyl-CoA + 0.0001 heptadecanoyl-CoA + 0.0001 hexacosanoyl-CoA + 0.0001 hexacosenoyl-CoA + 0.0001 lauroyl-CoA + 0.0119 linolenoyl-CoA + 0.281 linoleoyl-CoA + 0.0024 myristoyl-CoA + 0.0001 nonadecanoyl-CoA + 0.4226 oleoyl-CoA + 0.0001 palmitoleoyl-CoA + 0.12 palmitoyl-CoA + 0.0001 pentadecanoyl-CoA + 0.0384 stearoyl-CoA + 0.0001 tetracosanoyl-CoA + 0.0001 tricosanoyl-CoA + 0.0001 tridecanoyl-CoA => acyl-CoA-LD-TG2 pool in the cytosol. HMR_0546, no gene assigned. PMID 16137923.
- 0.0001 (10Z)-heptadecenoyl-CoA + 0.0001 (11Z)-docosenoyl-CoA + 0.0001 (11Z)-eicosenoyl-CoA + 0.0001 (11Z,14Z)-eicosadienoyl-CoA + 0.0001 (11Z,14Z,17Z)-eicosatrienoyl-CoA + 0.0001 (13Z)-docosenoyl-CoA + 0.0001 (13Z)-eicosenoyl-CoA + 0.0001 (13Z)-octadecenoyl-CoA + 0.0001 (13Z,16Z)-docosadienoyl-CoA + 0.0001 (15Z)-tetracosenoyl-CoA + 0.0011 (4Z,7Z,10Z,13Z,16Z)-docosapentaenoyl-CoA + 0.0221 (4Z,7Z,10Z,13Z,16Z,19Z)-docosahexaenoyl-CoA + 0.0001 (5Z,8Z,11Z)-eicosatrienoyl-CoA + 0.0035 (5Z,8Z,11Z,14Z,17Z)-eicosapentaenoyl-CoA + 0.0001 (6Z,9Z)-octadecadienoyl-CoA + 0.0026 (6Z,9Z,12Z,15Z)-octadecatetraenoyl-CoA + 0.0001 (6Z,9Z,12Z,15Z,18Z)-tetracosapentaenoyl-CoA + 0.0001 (6Z,9Z,12Z,15Z,18Z,21Z)-tetracosahexaenoyl-CoA + 0.0001 (7Z)-octadecenoyl-CoA + 0.0001 (7Z)-tetradecenoyl-CoA + 0.0022 (7Z,10Z,13Z,16Z)-docosatetraenoyl-CoA + 0.0038 (7Z,10Z,13Z,16Z,19Z)-docosapentaenoyl-CoA + 0.0001 (8Z,11Z)-eicosadienoyl-CoA + 0.0001 (8Z,11Z,14Z,17Z)-eicosatetraenoyl-CoA + 0.0001 (9E)-octadecenoyl-CoA + 0.0001 (9E)-tetradecenoyl-CoA + 0.0001 (9Z,12Z,15Z,18Z)-tetracosatetraenoyl-CoA + 0.0001 (9Z,12Z,15Z,18Z,21Z)-tetracosapentaenoyl-CoA + 0.0001 10,13,16,19-docosatetraenoyl-CoA + 0.0001 10,13,16-docosatrienoyl-CoA + 0.0001 12,15,18,21-tetracosatetraenoyl-CoA + 0.0001 13,16,19-docosatrienoyl-CoA + 0.0001 5-tetradecenoyl-CoA + 0.014 7-hexadecenoyl-CoA + 0.0001 9-eicosenoyl-CoA + 0.0001 9-heptadecenoyl-CoA + 0.0264 arachidonyl-CoA + 0.0194 cis-vaccenoyl-CoA + 0.0141 dihomo-gamma-linolenoyl-CoA + 0.0001 docosanoyl-CoA + 0.0001 eicosanoyl-CoA + 0.0081 gamma-linolenoyl-CoA + 0.0001 heneicosanoyl-CoA + 0.0001 heptadecanoyl-CoA + 0.0001 hexacosanoyl-CoA + 0.0001 hexacosenoyl-CoA + 0.0001 lauroyl-CoA + 0.0023 linolenoyl-CoA + 0.278 linoleoyl-CoA + 0.003 myristoyl-CoA + 0.0001 nonadecanoyl-CoA + 0.4519 oleoyl-CoA + 0.0001 palmitoleoyl-CoA + 0.0849 palmitoyl-CoA + 0.0001 pentadecanoyl-CoA + 0.0584 stearoyl-CoA + 0.0001 tetracosanoyl-CoA + 0.0001 tricosanoyl-CoA + 0.0001 tridecanoyl-CoA => acyl-CoA-LD-TG3 pool in the cytosol. HMR_0547, no gene assigned. PMID 16137924.
- 0.0005 (10Z)-heptadecenoyl-CoA + 0.0005 (11Z)-docosenoyl-CoA + 0.0005 (11Z)-eicosenoyl-CoA + 0.0005 (11Z,14Z)-eicosadienoyl-CoA + 0.0005 (11Z,14Z,17Z)-eicosatrienoyl-CoA + 0.0005 (13Z)-docosenoyl-CoA + 0.0005 (13Z)-eicosenoyl-CoA + 0.0005 (13Z)-octadecenoyl-CoA + 0.0005 (13Z,16Z)-docosadienoyl-CoA + 0.0005 (15Z)-tetracosenoyl-CoA + 0.0039 (4Z,7Z,10Z,13Z,16Z)-docosapentaenoyl-CoA + 0.0252 (4Z,7Z,10Z,13Z,16Z,19Z)-docosahexaenoyl-CoA + 0.0005 (5Z,8Z,11Z)-eicosatrienoyl-CoA + 0.0109 (5Z,8Z,11Z,14Z,17Z)-eicosapentaenoyl-CoA + 0.0005 (6Z,9Z)-octadecadienoyl-CoA + 0.0026 (6Z,9Z,12Z,15Z)-octadecatetraenoyl-CoA + 0.0005 (6Z,9Z,12Z,15Z,18Z)-tetracosapentaenoyl-CoA + 0.0005 (6Z,9Z,12Z,15Z,18Z,21Z)-tetracosahexaenoyl-CoA + 0.0005 (7Z)-octadecenoyl-CoA + 0.0005 (7Z)-tetradecenoyl-CoA + 0.0011 (7Z,10Z,13Z,16Z)-docosatetraenoyl-CoA + 0.0056 (7Z,10Z,13Z,16Z,19Z)-docosapentaenoyl-CoA + 0.0005 (8Z,11Z)-eicosadienoyl-CoA + 0.0178 (8Z,11Z,14Z,17Z)-eicosatetraenoyl-CoA + 0.0005 (9E)-octadecenoyl-CoA + 0.0005 (9E)-tetradecenoyl-CoA + 0.0005 (9Z,12Z,15Z,18Z)-tetracosatetraenoyl-CoA + 0.0005 (9Z,12Z,15Z,18Z,21Z)-tetracosapentaenoyl-CoA + 0.0005 10,13,16,19-docosatetraenoyl-CoA + 0.0005 10,13,16-docosatrienoyl-CoA + 0.0005 12,15,18,21-tetracosatetraenoyl-CoA + 0.0005 13,16,19-docosatrienoyl-CoA + 0.0005 5-tetradecenoyl-CoA + 0.0105 7-hexadecenoyl-CoA + 0.0005 9-eicosenoyl-CoA + 0.0005 9-heptadecenoyl-CoA + 0.0709 arachidonyl-CoA + 0.0271 cis-vaccenoyl-CoA + 0.0228 dihomo-gamma-linolenoyl-CoA + 0.0005 docosanoyl-CoA + 0.0005 eicosanoyl-CoA + 0.0036 gamma-linolenoyl-CoA + 0.0005 heneicosanoyl-CoA + 0.0005 heptadecanoyl-CoA + 0.0005 hexacosanoyl-CoA + 0.0005 hexacosenoyl-CoA + 0.0005 lauroyl-CoA + 0.0047 linolenoyl-CoA + 0.2479 linoleoyl-CoA + 0.0054 myristoyl-CoA + 0.0005 nonadecanoyl-CoA + 0.1143 oleoyl-CoA + 0.0005 palmitoleoyl-CoA + 0.2781 palmitoyl-CoA + 0.0005 pentadecanoyl-CoA + 0.1271 stearoyl-CoA + 0.0005 tetracosanoyl-CoA + 0.0005 tricosanoyl-CoA + 0.0005 tridecanoyl-CoA => acyl-CoA-LD-PC pool in the cytosol. HMR_0548, no gene assigned. PMID 16137925.
- 0.0005 (10Z)-heptadecenoyl-CoA + 0.0005 (11Z)-docosenoyl-CoA + 0.0005 (11Z)-eicosenoyl-CoA + 0.0005 (11Z,14Z)-eicosadienoyl-CoA + 0.0005 (11Z,14Z,17Z)-eicosatrienoyl-CoA + 0.0005 (13Z)-docosenoyl-CoA + 0.0005 (13Z)-eicosenoyl-CoA + 0.0005 (13Z)-octadecenoyl-CoA + 0.0005 (13Z,16Z)-docosadienoyl-CoA + 0.0005 (15Z)-tetracosenoyl-CoA + 0.0052 (4Z,7Z,10Z,13Z,16Z)-docosapentaenoyl-CoA + 0.0459 (4Z,7Z,10Z,13Z,16Z,19Z)-docosahexaenoyl-CoA + 0.0005 (5Z,8Z,11Z)-eicosatrienoyl-CoA + 0.0221 (5Z,8Z,11Z,14Z,17Z)-eicosapentaenoyl-CoA + 0.0005 (6Z,9Z)-octadecadienoyl-CoA + 0.0025 (6Z,9Z,12Z,15Z)-octadecatetraenoyl-CoA + 0.0005 (6Z,9Z,12Z,15Z,18Z)-tetracosapentaenoyl-CoA + 0.0005 (6Z,9Z,12Z,15Z,18Z,21Z)-tetracosahexaenoyl-CoA + 0.0005 (7Z)-octadecenoyl-CoA + 0.0005 (7Z)-tetradecenoyl-CoA + 0.0007 (7Z,10Z,13Z,16Z)-docosatetraenoyl-CoA + 0.0067 (7Z,10Z,13Z,16Z,19Z)-docosapentaenoyl-CoA + 0.0005 (8Z,11Z)-eicosadienoyl-CoA + 0.0163 (8Z,11Z,14Z,17Z)-eicosatetraenoyl-CoA + 0.0005 (9E)-octadecenoyl-CoA + 0.0005 (9E)-tetradecenoyl-CoA + 0.0005 (9Z,12Z,15Z,18Z)-tetracosatetraenoyl-CoA + 0.0005 (9Z,12Z,15Z,18Z,21Z)-tetracosapentaenoyl-CoA + 0.0005 10,13,16,19-docosatetraenoyl-CoA + 0.0005 10,13,16-docosatrienoyl-CoA + 0.0005 12,15,18,21-tetracosatetraenoyl-CoA + 0.0005 13,16,19-docosatrienoyl-CoA + 0.0005 5-tetradecenoyl-CoA + 0.0327 7-hexadecenoyl-CoA + 0.0005 9-eicosenoyl-CoA + 0.0005 9-heptadecenoyl-CoA + 0.2125 arachidonyl-CoA + 0.0285 cis-vaccenoyl-CoA + 0.0411 dihomo-gamma-linolenoyl-CoA + 0.0005 docosanoyl-CoA + 0.0005 eicosanoyl-CoA + 0.0011 gamma-linolenoyl-CoA + 0.0005 heneicosanoyl-CoA + 0.0005 heptadecanoyl-CoA + 0.0005 hexacosanoyl-CoA + 0.0005 hexacosenoyl-CoA + 0.0005 lauroyl-CoA + 0.0166 linolenoyl-CoA + 0.1312 linoleoyl-CoA + 0.0319 myristoyl-CoA + 0.0005 nonadecanoyl-CoA + 0.0619 oleoyl-CoA + 0.0005 palmitoleoyl-CoA + 0.1243 palmitoyl-CoA + 0.0005 pentadecanoyl-CoA + 0.1983 stearoyl-CoA + 0.0005 tetracosanoyl-CoA + 0.0005 tricosanoyl-CoA + 0.0005 tridecanoyl-CoA => acyl-CoA-LD-PE pool in the cytosol. HMR_0549, no gene assigned. PMID 16137926.
- 0.0005 (10Z)-heptadecenoyl-CoA + 0.0005 (11Z)-docosenoyl-CoA + 0.0005 (11Z)-eicosenoyl-CoA + 0.0005 (11Z,14Z)-eicosadienoyl-CoA + 0.0005 (11Z,14Z,17Z)-eicosatrienoyl-CoA + 0.0005 (13Z)-docosenoyl-CoA + 0.0005 (13Z)-eicosenoyl-CoA + 0.0005 (13Z)-octadecenoyl-CoA + 0.0005 (13Z,16Z)-docosadienoyl-CoA + 0.0005 (15Z)-tetracosenoyl-CoA + 0.0055 (4Z,7Z,10Z,13Z,16Z)-docosapentaenoyl-CoA + 0.0931 (4Z,7Z,10Z,13Z,16Z,19Z)-docosahexaenoyl-CoA + 0.0005 (5Z,8Z,11Z)-eicosatrienoyl-CoA + 0.0286 (5Z,8Z,11Z,14Z,17Z)-eicosapentaenoyl-CoA + 0.0005 (6Z,9Z)-octadecadienoyl-CoA + 0.0025 (6Z,9Z,12Z,15Z)-octadecatetraenoyl-CoA + 0.0005 (6Z,9Z,12Z,15Z,18Z)-tetracosapentaenoyl-CoA + 0.0005 (6Z,9Z,12Z,15Z,18Z,21Z)-tetracosahexaenoyl-CoA + 0.0005 (7Z)-octadecenoyl-CoA + 0.0005 (7Z)-tetradecenoyl-CoA + 0.0043 (7Z,10Z,13Z,16Z)-docosatetraenoyl-CoA + 0.0329 (7Z,10Z,13Z,16Z,19Z)-docosapentaenoyl-CoA + 0.0005 (8Z,11Z)-eicosadienoyl-CoA + 0.0174 (8Z,11Z,14Z,17Z)-eicosatetraenoyl-CoA + 0.0005 (9E)-octadecenoyl-CoA + 0.0005 (9E)-tetradecenoyl-CoA + 0.0005 (9Z,12Z,15Z,18Z)-tetracosatetraenoyl-CoA + 0.0005 (9Z,12Z,15Z,18Z,21Z)-tetracosapentaenoyl-CoA + 0.0005 10,13,16,19-docosatetraenoyl-CoA + 0.0005 10,13,16-docosatrienoyl-CoA + 0.0005 12,15,18,21-tetracosatetraenoyl-CoA + 0.0005 13,16,19-docosatrienoyl-CoA + 0.0005 5-tetradecenoyl-CoA + 0.0058 7-hexadecenoyl-CoA + 0.0005 9-eicosenoyl-CoA + 0.0005 9-heptadecenoyl-CoA + 0.2005 arachidonyl-CoA + 0.0131 cis-vaccenoyl-CoA + 0.0089 dihomo-gamma-linolenoyl-CoA + 0.0005 docosanoyl-CoA + 0.0005 eicosanoyl-CoA + 0.0011 gamma-linolenoyl-CoA + 0.0005 heneicosanoyl-CoA + 0.0005 heptadecanoyl-CoA + 0.0005 hexacosanoyl-CoA + 0.0005 hexacosenoyl-CoA + 0.0005 lauroyl-CoA + 0.0035 linolenoyl-CoA + 0.0177 linoleoyl-CoA + 0.0055 myristoyl-CoA + 0.0005 nonadecanoyl-CoA + 0.0323 oleoyl-CoA + 0.0005 palmitoleoyl-CoA + 0.0337 palmitoyl-CoA + 0.0005 pentadecanoyl-CoA + 0.4731 stearoyl-CoA + 0.0005 tetracosanoyl-CoA + 0.0005 tricosanoyl-CoA + 0.0005 tridecanoyl-CoA => acyl-CoA-LD-PS pool in the cytosol. HMR_0550, no gene assigned. PMID 16137927.
- 0.0005 (10Z)-heptadecenoyl-CoA + 0.0005 (11Z)-docosenoyl-CoA + 0.0005 (11Z)-eicosenoyl-CoA + 0.0005 (11Z,14Z)-eicosadienoyl-CoA + 0.0005 (11Z,14Z,17Z)-eicosatrienoyl-CoA + 0.0005 (13Z)-docosenoyl-CoA + 0.0005 (13Z)-eicosenoyl-CoA + 0.0005 (13Z)-octadecenoyl-CoA + 0.0005 (13Z,16Z)-docosadienoyl-CoA + 0.0005 (15Z)-tetracosenoyl-CoA + 0.0124 (4Z,7Z,10Z,13Z,16Z)-docosapentaenoyl-CoA + 0.0269 (4Z,7Z,10Z,13Z,16Z,19Z)-docosahexaenoyl-CoA + 0.0005 (5Z,8Z,11Z)-eicosatrienoyl-CoA + 0.0043 (5Z,8Z,11Z,14Z,17Z)-eicosapentaenoyl-CoA + 0.0005 (6Z,9Z)-octadecadienoyl-CoA + 0.0027 (6Z,9Z,12Z,15Z)-octadecatetraenoyl-CoA + 0.0005 (6Z,9Z,12Z,15Z,18Z)-tetracosapentaenoyl-CoA + 0.0005 (6Z,9Z,12Z,15Z,18Z,21Z)-tetracosahexaenoyl-CoA + 0.0005 (7Z)-octadecenoyl-CoA + 0.0005 (7Z)-tetradecenoyl-CoA + 0.0031 (7Z,10Z,13Z,16Z)-docosatetraenoyl-CoA + 0.0101 (7Z,10Z,13Z,16Z,19Z)-docosapentaenoyl-CoA + 0.0005 (8Z,11Z)-eicosadienoyl-CoA + 0.0179 (8Z,11Z,14Z,17Z)-eicosatetraenoyl-CoA + 0.0005 (9E)-octadecenoyl-CoA + 0.0005 (9E)-tetradecenoyl-CoA + 0.0005 (9Z,12Z,15Z,18Z)-tetracosatetraenoyl-CoA + 0.0005 (9Z,12Z,15Z,18Z,21Z)-tetracosapentaenoyl-CoA + 0.0005 10,13,16,19-docosatetraenoyl-CoA + 0.0005 10,13,16-docosatrienoyl-CoA + 0.0005 12,15,18,21-tetracosatetraenoyl-CoA + 0.0005 13,16,19-docosatrienoyl-CoA + 0.0005 5-tetradecenoyl-CoA + 0.0053 7-hexadecenoyl-CoA + 0.0005 9-eicosenoyl-CoA + 0.0005 9-heptadecenoyl-CoA + 0.2118 arachidonyl-CoA + 0.0266 cis-vaccenoyl-CoA + 0.0228 dihomo-gamma-linolenoyl-CoA + 0.0005 docosanoyl-CoA + 0.0005 eicosanoyl-CoA + 0.0012 gamma-linolenoyl-CoA + 0.0005 heneicosanoyl-CoA + 0.0005 heptadecanoyl-CoA + 0.0005 hexacosanoyl-CoA + 0.0005 hexacosenoyl-CoA + 0.0005 lauroyl-CoA + 0.0019 linolenoyl-CoA + 0.0678 linoleoyl-CoA + 0.0056 myristoyl-CoA + 0.0005 nonadecanoyl-CoA + 0.136 oleoyl-CoA + 0.0005 palmitoleoyl-CoA + 0.0678 palmitoyl-CoA + 0.0005 pentadecanoyl-CoA + 0.3553 stearoyl-CoA + 0.0005 tetracosanoyl-CoA + 0.0005 tricosanoyl-CoA + 0.0005 tridecanoyl-CoA => acyl-CoA-LD-PI pool in the cytosol. HMR_0551, no gene assigned. PMID 16137928.
- 0.0001 (10Z)-heptadecenoyl-CoA + 0.0001 (11Z)-docosenoyl-CoA + 0.0001 (11Z)-eicosenoyl-CoA + 0.0001 (11Z,14Z)-eicosadienoyl-CoA + 0.0001 (11Z,14Z,17Z)-eicosatrienoyl-CoA + 0.0001 (13Z)-docosenoyl-CoA + 0.0001 (13Z)-eicosenoyl-CoA + 0.0001 (13Z)-octadecenoyl-CoA + 0.0001 (13Z,16Z)-docosadienoyl-CoA + 0.0001 (15Z)-tetracosenoyl-CoA + 0.0016 (4Z,7Z,10Z,13Z,16Z)-docosapentaenoyl-CoA + 0.0081 (4Z,7Z,10Z,13Z,16Z,19Z)-docosahexaenoyl-CoA + 0.0001 (5Z,8Z,11Z)-eicosatrienoyl-CoA + 0.0003 (5Z,8Z,11Z,14Z,17Z)-eicosapentaenoyl-CoA + 0.0001 (6Z,9Z)-octadecadienoyl-CoA + 0.0025 (6Z,9Z,12Z,15Z)-octadecatetraenoyl-CoA + 0.0001 (6Z,9Z,12Z,15Z,18Z)-tetracosapentaenoyl-CoA + 0.0001 (6Z,9Z,12Z,15Z,18Z,21Z)-tetracosahexaenoyl-CoA + 0.0001 (7Z)-octadecenoyl-CoA + 0.0001 (7Z)-tetradecenoyl-CoA + 0.0032 (7Z,10Z,13Z,16Z)-docosatetraenoyl-CoA + 0.0018 (7Z,10Z,13Z,16Z,19Z)-docosapentaenoyl-CoA + 0.0001 (8Z,11Z)-eicosadienoyl-CoA + 0.0001 (8Z,11Z,14Z,17Z)-eicosatetraenoyl-CoA + 0.0001 (9E)-octadecenoyl-CoA + 0.0001 (9E)-tetradecenoyl-CoA + 0.0001 (9Z,12Z,15Z,18Z)-tetracosatetraenoyl-CoA + 0.0001 (9Z,12Z,15Z,18Z,21Z)-tetracosapentaenoyl-CoA + 0.0001 10,13,16,19-docosatetraenoyl-CoA + 0.0001 10,13,16-docosatrienoyl-CoA + 0.0001 12,15,18,21-tetracosatetraenoyl-CoA + 0.0001 13,16,19-docosatrienoyl-CoA + 0.0001 5-tetradecenoyl-CoA + 0.0229 7-hexadecenoyl-CoA + 0.0001 9-eicosenoyl-CoA + 0.0001 9-heptadecenoyl-CoA + 0.0521 arachidonyl-CoA + 0.0217 cis-vaccenoyl-CoA + 0.0023 dihomo-gamma-linolenoyl-CoA + 0.0001 docosanoyl-CoA + 0.0001 eicosanoyl-CoA + 0.003 gamma-linolenoyl-CoA + 0.0001 heneicosanoyl-CoA + 0.0001 heptadecanoyl-CoA + 0.0001 hexacosanoyl-CoA + 0.0001 hexacosenoyl-CoA + 0.0001 lauroyl-CoA + 0.0119 linolenoyl-CoA + 0.281 linoleoyl-CoA + 0.0024 myristoyl-CoA + 0.0001 nonadecanoyl-CoA + 0.4226 oleoyl-CoA + 0.0001 palmitoleoyl-CoA + 0.12 palmitoyl-CoA + 0.0001 pentadecanoyl-CoA + 0.0384 stearoyl-CoA + 0.0001 tetracosanoyl-CoA + 0.0001 tricosanoyl-CoA + 0.0001 tridecanoyl-CoA => acyl-CoA-bile-PC pool in the cytosol. HMR_0553, no gene assigned. PMID 3111757.
- 0.0005 1-acylglycerol-3P-10,13,16,19-doco + 0.0005 1-acylglycerol-3P-10,13,16-docosa + 0.0005 1-acylglycerol-3P-10-heptade + 0.0005 1-acylglycerol-3P-11,14,17-eico + 0.0005 1-acylglycerol-3P-11,14-eicosa + 0.0005 1-acylglycerol-3P-11-docose + 0.0005 1-acylglycerol-3P-11-eico + 0.0005 1-acylglycerol-3P-12,15,18,21-tetra + 0.0005 1-acylglycerol-3P-13,16,19-doco + 0.0005 1-acylglycerol-3P-13,16-docosa + 0.0005 1-acylglycerol-3P-13-docose + 0.0005 1-acylglycerol-3P-13-eicose + 0.0005 1-acylglycerol-3P-13-octade + 0.0005 1-acylglycerol-3P-15-tetra + 0.0269 1-acylglycerol-3P-4,7,10,13,16,19-doco + 0.0124 1-acylglycerol-3P-4,7,10,13,16-docosa + 0.0043 1-acylglycerol-3P-5,8,11,14,17-eico + 0.0005 1-acylglycerol-3P-5,8,11-eico + 0.0005 1-acylglycerol-3P-5-tetrade + 0.0005 1-acylglycerol-3P-6,9,12,15,18,21-tetra + 0.0005 1-acylglycerol-3P-6,9,12,15,18-tetraco + 0.0027 1-acylglycerol-3P-6,9,12,15-octa + 0.0005 1-acylglycerol-3P-6,9-octa + 0.0101 1-acylglycerol-3P-7,10,13,16,19-docosa + 0.0031 1-acylglycerol-3P-7,10,13,16-docosa + 0.0053 1-acylglycerol-3P-7-hexade + 0.0005 1-acylglycerol-3P-7-octade + 0.0005 1-acylglycerol-3P-7-tetrade + 0.0179 1-acylglycerol-3P-8,11,14,17-eico + 0.0005 1-acylglycerol-3P-8,11-eico + 0.0005 1-acylglycerol-3P-9,12,15,18,21-tetra + 0.0005 1-acylglycerol-3P-9,12,15,18-tetraco + 0.0005 1-acylglycerol-3P-9-eicose + 0.0005 1-acylglycerol-3P-9-heptade + 0.0005 1-acylglycerol-3P-9-octade + 0.0005 1-acylglycerol-3P-9-tetrade + 0.2118 1-acylglycerol-3P-arach + 0.0266 1-acylglycerol-3P-cis-vac + 0.0228 1-acylglycerol-3P-dihomo-gamma + 0.0005 1-acylglycerol-3P-docosa + 0.0005 1-acylglycerol-3P-eico + 0.0012 1-acylglycerol-3P-gamma-lin + 0.0005 1-acylglycerol-3P-heneico + 0.0005 1-acylglycerol-3P-heptade + 0.0005 1-acylglycerol-3P-hexacosa + 0.0005 1-acylglycerol-3P-hexecose + 0.0005 1-acylglycerol-3P-laur + 0.0678 1-acylglycerol-3P-lin + 0.0019 1-acylglycerol-3P-linolen + 0.0056 1-acylglycerol-3P-myrist + 0.0005 1-acylglycerol-3P-nanode + 0.136 1-acylglycerol-3P-ol + 0.0678 1-acylglycerol-3P-palm + 0.0005 1-acylglycerol-3P-palmn + 0.0005 1-acylglycerol-3P-pentade + 0.3553 1-acylglycerol-3P-stea + 0.0005 1-acylglycerol-3P-tetraco + 0.0005 1-acylglycerol-3P-trico + 0.0005 1-acylglycerol-3P-tridec => 1-acylglycerol-3P-LD-PI pool in the cytosol. HMR_0559, no gene assigned. PMID 16137927.
- 0.002 1-acylglycerol-3P-10,13,16,19-doco + 0.002 1-acylglycerol-3P-10,13,16-docosa + 0.002 1-acylglycerol-3P-10-heptade + 0.002 1-acylglycerol-3P-11,14,17-eico + 0.002 1-acylglycerol-3P-11,14-eicosa + 0.002 1-acylglycerol-3P-11-docose + 0.002 1-acylglycerol-3P-11-eico + 0.002 1-acylglycerol-3P-12,15,18,21-tetra + 0.002 1-acylglycerol-3P-13,16,19-doco + 0.002 1-acylglycerol-3P-13,16-docosa + 0.002 1-acylglycerol-3P-13-docose + 0.002 1-acylglycerol-3P-13-eicose + 0.002 1-acylglycerol-3P-13-octade + 0.002 1-acylglycerol-3P-15-tetra + 0.003 1-acylglycerol-3P-4,7,10,13,16,19-doco + 0.002 1-acylglycerol-3P-4,7,10,13,16-docosa + 0.0068 1-acylglycerol-3P-5,8,11,14,17-eico + 0.002 1-acylglycerol-3P-5,8,11-eico + 0.002 1-acylglycerol-3P-5-tetrade + 0.002 1-acylglycerol-3P-6,9,12,15,18,21-tetra + 0.002 1-acylglycerol-3P-6,9,12,15,18-tetraco + 0.002 1-acylglycerol-3P-6,9,12,15-octa + 0.002 1-acylglycerol-3P-6,9-octa + 0.002 1-acylglycerol-3P-7,10,13,16,19-docosa + 0.002 1-acylglycerol-3P-7,10,13,16-docosa + 0.0358 1-acylglycerol-3P-7-hexade + 0.002 1-acylglycerol-3P-7-octade + 0.002 1-acylglycerol-3P-7-tetrade + 0.002 1-acylglycerol-3P-8,11,14,17-eico + 0.002 1-acylglycerol-3P-8,11-eico + 0.002 1-acylglycerol-3P-9,12,15,18,21-tetra + 0.002 1-acylglycerol-3P-9,12,15,18-tetraco + 0.002 1-acylglycerol-3P-9-eicose + 0.002 1-acylglycerol-3P-9-heptade + 0.002 1-acylglycerol-3P-9-octade + 0.002 1-acylglycerol-3P-9-tetrade + 0.0136 1-acylglycerol-3P-arach + 0.0453 1-acylglycerol-3P-cis-vac + 0.002 1-acylglycerol-3P-dihomo-gamma + 0.002 1-acylglycerol-3P-docosa + 0.002 1-acylglycerol-3P-eico + 0.002 1-acylglycerol-3P-gamma-lin + 0.002 1-acylglycerol-3P-heneico + 0.002 1-acylglycerol-3P-heptade + 0.002 1-acylglycerol-3P-hexacosa + 0.002 1-acylglycerol-3P-hexecose + 0.002 1-acylglycerol-3P-laur + 0.025 1-acylglycerol-3P-lin + 0.0075 1-acylglycerol-3P-linolen + 0.011 1-acylglycerol-3P-myrist + 0.002 1-acylglycerol-3P-nanode + 0.061 1-acylglycerol-3P-ol + 0.557 1-acylglycerol-3P-palm + 0.002 1-acylglycerol-3P-palmn + 0.002 1-acylglycerol-3P-pentade + 0.138 1-acylglycerol-3P-stea + 0.002 1-acylglycerol-3P-tetraco + 0.002 1-acylglycerol-3P-trico + 0.002 1-acylglycerol-3P-tridec => 1-acylglycerol-3P-LD-SM pool in the cytosol. HMR_0560, no gene assigned. PMID 16137928.
- 0.0001 1-acylglycerol-3P-10,13,16,19-doco + 0.0001 1-acylglycerol-3P-10,13,16-docosa + 0.0001 1-acylglycerol-3P-10-heptade + 0.0001 1-acylglycerol-3P-11,14,17-eico + 0.0001 1-acylglycerol-3P-11,14-eicosa + 0.0001 1-acylglycerol-3P-11-docose + 0.0001 1-acylglycerol-3P-11-eico + 0.0001 1-acylglycerol-3P-12,15,18,21-tetra + 0.0001 1-acylglycerol-3P-13,16,19-doco + 0.0001 1-acylglycerol-3P-13,16-docosa + 0.0001 1-acylglycerol-3P-13-docose + 0.0001 1-acylglycerol-3P-13-eicose + 0.0001 1-acylglycerol-3P-13-octade + 0.0001 1-acylglycerol-3P-15-tetra + 0.0081 1-acylglycerol-3P-4,7,10,13,16,19-doco + 0.0016 1-acylglycerol-3P-4,7,10,13,16-docosa + 0.0003 1-acylglycerol-3P-5,8,11,14,17-eico + 0.0001 1-acylglycerol-3P-5,8,11-eico + 0.0001 1-acylglycerol-3P-5-tetrade + 0.0001 1-acylglycerol-3P-6,9,12,15,18,21-tetra + 0.0001 1-acylglycerol-3P-6,9,12,15,18-tetraco + 0.0025 1-acylglycerol-3P-6,9,12,15-octa + 0.0001 1-acylglycerol-3P-6,9-octa + 0.0018 1-acylglycerol-3P-7,10,13,16,19-docosa + 0.0032 1-acylglycerol-3P-7,10,13,16-docosa + 0.0229 1-acylglycerol-3P-7-hexade + 0.0001 1-acylglycerol-3P-7-octade + 0.0001 1-acylglycerol-3P-7-tetrade + 0.0001 1-acylglycerol-3P-8,11,14,17-eico + 0.0001 1-acylglycerol-3P-8,11-eico + 0.0001 1-acylglycerol-3P-9,12,15,18,21-tetra + 0.0001 1-acylglycerol-3P-9,12,15,18-tetraco + 0.0001 1-acylglycerol-3P-9-eicose + 0.0001 1-acylglycerol-3P-9-heptade + 0.0001 1-acylglycerol-3P-9-octade + 0.0001 1-acylglycerol-3P-9-tetrade + 0.0521 1-acylglycerol-3P-arach + 0.0217 1-acylglycerol-3P-cis-vac + 0.0023 1-acylglycerol-3P-dihomo-gamma + 0.0001 1-acylglycerol-3P-docosa + 0.0001 1-acylglycerol-3P-eico + 0.003 1-acylglycerol-3P-gamma-lin + 0.0001 1-acylglycerol-3P-heneico + 0.0001 1-acylglycerol-3P-heptade + 0.0001 1-acylglycerol-3P-hexacosa + 0.0001 1-acylglycerol-3P-hexecose + 0.0001 1-acylglycerol-3P-laur + 0.281 1-acylglycerol-3P-lin + 0.0119 1-acylglycerol-3P-linolen + 0.0024 1-acylglycerol-3P-myrist + 0.0001 1-acylglycerol-3P-nanode + 0.4226 1-acylglycerol-3P-ol + 0.12 1-acylglycerol-3P-palm + 0.0001 1-acylglycerol-3P-palmn + 0.0001 1-acylglycerol-3P-pentade + 0.0384 1-acylglycerol-3P-stea + 0.0001 1-acylglycerol-3P-tetraco + 0.0001 1-acylglycerol-3P-trico + 0.0001 1-acylglycerol-3P-tridec => 1-acylglycerol-3P-bile-PC pool in the cytosol. HMR_0561, no gene assigned. PMID 3111757.
- LDL remnant => 25 2-lysolecithin pool + apoB100 + 110 CDP-diacylglycerol-LD-PI pool + 425 PC-LD pool + 30 PE-LD pool + 160 SM pool in the lysosome. HMR_5238, no gene assigned.
- chylomicron remnant [lysosome] => 2-lysolecithin pool [lysosome] + apoB48 [lysosome] + apoE [lysosome] + 2 cholesterol [lysosome] + 3 cholesterol-ester pool [lysosome] + PC-LD pool [lysosome] + PE-LD pool [lysosome] + PI pool [lysosome] + PS-LD pool [lysosome] + SM pool [cytosol] + 90 TAG-LD pool [lysosome]. HMR_5247, no gene assigned.
- 0.0778 alanine + 0.0531 arginine + 0.0373 asparagine + 0.0547 aspartate + 0.014 cysteine + 0.0778 glutamate + 0.0442 glutamine + 0.0697 glycine + 0.0205 histidine + 0.0502 isoleucine + 0.095 leucine + 0.0716 lysine + 0.023 methionine + 0.0363 phenylalanine + 0.0499 proline + 0.0679 serine + 0.0526 threonine + 0.0096 tryptophan + 0.0274 tyrosine + 0.0674 valine => protein pool in the cytosol. HMR_10016, no gene assigned.
- 0.41 choline + CTP + 0.38 ethanolamine + 0.1 inositol + 0.11 serine + phosphatidate => CMP + PPi + phosphatidyl pool in the cytosol. HMR_10018, no gene assigned.
- 0.004256 (S)-dihydroorotate + 0.001372 2,3-bisphospho-D-glycerate + 0.002171 3-phospho-D-glycerate + 0.002548 3-phosphoserine + 0.000168 acetyl-CoA + 0.003295 ADP + 0.004615 AKG + 0.040409 alanine + 0.000243 AMP + 0.001476 arginine + 0.001245 asparagine + 0.086401 aspartate + 0.027057 ATP + 0.003381 citrate + 0.023369 CoA + 0.005194 CTP + 0.000486 cysteine + 0.000214 dCMP + 0.009415 DHAP + 0.008772 fructose-1,6-bisphosphate + 0.000562 fructose-6-phosphate + 0.002808 fumarate + 0.000816 GAP + 0.000174 GDP + 0.003908 glucose-6-phosphate + 0.36912 glutamate + 0.099753 glutamine + 0.021499 glycine + 0.000104 GMP + 0.017868 GSH + 0.000104 GSSG + 0.00392 GTP + 0.002374 histidine + 0.000185 isocitrate + 0.010185 isoleucine + 0.010185 leucine + 0.00293 lysine + 0.008043 malate + 0.0037 methionine + 0.002907 NAD+ + 0.000434 NADH + 0.000162 NADP+ + 0.000376 NADPH + 0.004864 phenylalanine + 0.010237 phenylpyruvate + 0.007133 proline + 0.034017 pyruvate + 0.000162 ribose-5-phosphate + 0.028134 serine + 0.038748 threonine + 0.001042 tryptophan + 0.005431 tyrosine + 0.00077 UDP + 0.00883 UDP-glucose + 0.000567 UDP-glucuronate + 0.051926 UDP-N-acetylglucosamine + 0.010208 UTP + 0.008761 valine => metabolite pool in the cytosol. HMR_10020, no gene assigned.
- 0.0005 1-acylglycerol-3P-10,13,16,19-doco + 0.0005 1-acylglycerol-3P-10,13,16-docosa + 0.0005 1-acylglycerol-3P-10-heptade + 0.0005 1-acylglycerol-3P-11,14,17-eico + 0.0005 1-acylglycerol-3P-11,14-eicosa + 0.0005 1-acylglycerol-3P-11-docose + 0.0005 1-acylglycerol-3P-11-eico + 0.0005 1-acylglycerol-3P-12,15,18,21-tetra + 0.0005 1-acylglycerol-3P-13,16,19-doco + 0.0005 1-acylglycerol-3P-13,16-docosa + 0.0005 1-acylglycerol-3P-13-docose + 0.0005 1-acylglycerol-3P-13-eicose + 0.0005 1-acylglycerol-3P-13-octade + 0.0005 1-acylglycerol-3P-15-tetra + 0.0252 1-acylglycerol-3P-4,7,10,13,16,19-doco + 0.0039 1-acylglycerol-3P-4,7,10,13,16-docosa + 0.0109 1-acylglycerol-3P-5,8,11,14,17-eico + 0.0005 1-acylglycerol-3P-5,8,11-eico + 0.0005 1-acylglycerol-3P-5-tetrade + 0.0005 1-acylglycerol-3P-6,9,12,15,18,21-tetra + 0.0005 1-acylglycerol-3P-6,9,12,15,18-tetraco + 0.0026 1-acylglycerol-3P-6,9,12,15-octa + 0.0005 1-acylglycerol-3P-6,9-octa + 0.0056 1-acylglycerol-3P-7,10,13,16,19-docosa + 0.0011 1-acylglycerol-3P-7,10,13,16-docosa + 0.0105 1-acylglycerol-3P-7-hexade + 0.0005 1-acylglycerol-3P-7-octade + 0.0005 1-acylglycerol-3P-7-tetrade + 0.0178 1-acylglycerol-3P-8,11,14,17-eico + 0.0005 1-acylglycerol-3P-8,11-eico + 0.0005 1-acylglycerol-3P-9,12,15,18,21-tetra + 0.0005 1-acylglycerol-3P-9,12,15,18-tetraco + 0.0005 1-acylglycerol-3P-9-eicose + 0.0005 1-acylglycerol-3P-9-heptade + 0.0005 1-acylglycerol-3P-9-octade + 0.0005 1-acylglycerol-3P-9-tetrade + 0.0709 1-acylglycerol-3P-arach + 0.0271 1-acylglycerol-3P-cis-vac + 0.0228 1-acylglycerol-3P-dihomo-gamma + 0.0005 1-acylglycerol-3P-docosa + 0.0005 1-acylglycerol-3P-eico + 0.0036 1-acylglycerol-3P-gamma-lin + 0.0005 1-acylglycerol-3P-heneico + 0.0005 1-acylglycerol-3P-heptade + 0.0005 1-acylglycerol-3P-hexacosa + 0.0005 1-acylglycerol-3P-hexecose + 0.0005 1-acylglycerol-3P-laur + 0.2479 1-acylglycerol-3P-lin + 0.0047 1-acylglycerol-3P-linolen + 0.0054 1-acylglycerol-3P-myrist + 0.0005 1-acylglycerol-3P-nanode + 0.1143 1-acylglycerol-3P-ol + 0.2781 1-acylglycerol-3P-palm + 0.0005 1-acylglycerol-3P-palmn + 0.0005 1-acylglycerol-3P-pentade + 0.1271 1-acylglycerol-3P-stea + 0.0005 1-acylglycerol-3P-tetraco + 0.0005 1-acylglycerol-3P-trico + 0.0005 1-acylglycerol-3P-tridec => 1-acylglycerol-3P-LD-PC pool in the cytosol. HMR_0556, no gene assigned. PMID 16137924.
- fatty acid-LD-TG2 pool => 0.0001 (10Z)-heptadecenoic acid + 0.0001 (11Z,14Z)-eicosadienoic acid + 0.0001 (11Z,14Z,17Z)-eicosatrienoic acid + 0.0001 (13Z)-eicosenoic acid + 0.0001 (13Z)-octadecenoic acid + 0.0001 (13Z,16Z)-docosadienoic acid + 0.0016 (4Z,7Z,10Z,13Z,16Z)-DPA + 0.0001 (6Z,9Z)-octadecadienoic acid + 0.0001 (6Z,9Z,12Z,15Z,18Z)-TPA + 0.0001 (6Z,9Z,12Z,15Z,18Z,21Z)-THA + 0.0001 (7Z)-octadecenoic acid + 0.0001 (7Z)-tetradecenoic acid + 0.0001 (9E)-tetradecenoic acid + 0.0001 (9Z,12Z,15Z,18Z)-TTA + 0.0001 (9Z,12Z,15Z,18Z,21Z)-TPA + 0.0001 10,13,16,19-docosatetraenoic acid + 0.0001 10,13,16-docosatriynoic acid + 0.0001 12,15,18,21-tetracosatetraenoic acid + 0.0001 13,16,19-docosatrienoic acid + 0.0001 7-palmitoleic acid + 0.0001 8,11-eicosadienoic acid + 0.0001 9-eicosenoic acid + 0.0001 9-heptadecylenic acid + 0.0032 adrenic acid + 0.0521 arachidonate + 0.0001 behenic acid + 0.0001 cerotic acid + 0.0001 cis-cetoleic acid + 0.0001 cis-erucic acid + 0.0001 cis-gondoic acid + 0.0217 cis-vaccenic acid + 0.0081 DHA + 0.0023 dihomo-gamma-linolenate + 0.0018 DPA + 0.0001 eicosanoate + 0.0001 elaidate + 0.0003 EPA + 0.003 gamma-linolenate + 0.0001 henicosanoic acid + 0.0001 lauric acid + 0.0001 lignocerate + 0.281 linoleate + 0.0119 linolenate + 0.0001 margaric acid + 0.0001 mead acid + 0.0024 myristic acid + 0.0001 nervonic acid + 0.0001 nonadecylic acid + 0.4226 oleate + 0.0001 omega-3-arachidonic acid + 0.12 palmitate + 0.0229 palmitolate + 0.0001 pentadecylic acid + 0.0001 physeteric acid + 0.0384 stearate + 0.0025 stearidonic acid + 0.0001 tricosanoic acid + 0.0001 tridecylic acid + 0.0001 ximenic acid in the cytosol. HMR_0686, no gene assigned. PMID 16137923.
- H2O + 3 palmitate + sn-glycerol-3-phosphate + 0.27 stearate => Pi + fatty acid pool in the cytosol. HMR_10019, no gene assigned.

Genes: MGLL, ABHD12, ABHD6, LPL, PLIN3, PLIN2, PLIN4, BSCL2, FITM2, PRKACA, PRKACB, PPP1CA, PPP1CC, PPP1CB